One subsystem of SRR9275274.asm1 (Gibbons-Lab/2021_microbiome_course_data), a genome-scale metabolic model of an organism or community that the file does not name: 5 reactions and 3 genes.
The model file names no subsystems; reactions are grouped by the subsystem or pathway that their identifiers have in BiGG, VMH, KEGG or MetaCyc, so a group may be only a fragment of its pathway.

- Adenosine 5'-phosphosulfate + Reduced thioredoxin -> AMP + 2 H+ + Sulfite + Oxidized thioredoxin in the cytosol. Adenosine 5'-phosphosulfate reductase; (EC 1.8.4.10), encoded by k141_46_30 or k141_89_77.
- Reduced FMN + O2 + Taurine -> Aminoacetaldehyde + FMN C17H19N4O9P + H2O + H+ + Sulfite in the cytosol. FMNH2 dependent monooxygenase, no gene assigned.
- Aminoacetaldehyde + H2O + NAD+ <-> Glycine + 2 H+ + NADH in the cytosol. Aminoacetaldehyde oxidation, no gene assigned.
- Methanethiol + 3 H2O + 3 NADP+ <-> 4 H+ + Methanesulfonate + 3 NADPH in the cytosol. Metanesulfonate reductase  NADPH2 (EC 1.8.2.2), no gene assigned.
- 2 H+ [periplasm] + 3 Menaquinol 8 [cytosol] + Sulfite [periplasm] -> 3 H2O [periplasm] + Hydrogen sulfide [periplasm] + 3 Menaquinone 8 [cytosol]. Sulfite reductase (menaquinol) periplasmic, encoded by k141_35_23.

Subsystem: Sulfur metabolism